AGORA2 Bacillus cereus BGSC 6E1: Methionine and cysteine metabolism
Organism: Bacillus cereus BGSC 6E1
36 reactions and 77 genes.

1. 2-Hydroxy-3-keto-5-methylthiopentenyl-1-phosphate isomerase (HKMPPI), EC 5.3.2.5
   2-Hydroxy-3-keto-5-methylthiopentenyl-1-phosphate → 2,3-diketo-5-methylthio-1-phosphopentane  (cytosol)
   Genes: WP_000014187.1 or BCERE0004_RS19635

2. Acireductone Synthase (Homo Sapiens) (DKMPPD3)
   2,3-diketo-5-methylthio-1-phosphopentane + H2O → 1,2-Dihydroxy-5-(Methylthio)Pent-1-En-3-One + H+ + phosphate  (cytosol)
   Genes: BCERE0004_RS19630 or WP_000027477.1

3. Acireductone Dixoygenase 1 (Homo Sapiens) (DKMPPD2)
   1,2-Dihydroxy-5-(Methylthio)Pent-1-En-3-One + O2 → 2-keto-4-methylthiobutyrate + Formate + H+  (cytosol)
   Genes: BCERE0004_RS19620

4. 2-keto-4-methylthiobutyrate transamination (UNK3), EC 2.6.1.5, 2.6.1.57
   2-keto-4-methylthiobutyrate + L-glutamate → 2-Oxoglutarate + L-methionine  (cytosol)
   Genes: BCERE0004_RS19640

5. Methionine Adenosyltransferase (METAT), EC 2.5.1.6
   ATP + H2O + L-methionine → S-Adenosyl-L-methionine + phosphate + Diphosphate  (cytosol)
   Genes: BCERE0004_RS23520

6. Methyltransferase (5MTHCYST), EC 2.1.1.-
   5 Methyltetrahydropteroyltri L glutamate + S-Adenosyl-L-homocysteine + H+ ⇌ S-Adenosyl-L-methionine + Tetrahydropteroyltri L glutamate  (cytosol)
   Genes: BCERE0004_RS19320 or WP_001007632.1

7. S-Adenosyl-L-methionine DNA cytosine-5--methyltransferase (AMETDNAMT)
   S-Adenosyl-L-methionine + DNA cytosine → S-Adenosyl-L-homocysteine + DNA 5-methylcytosine + H+  (cytosol)
   Genes: BCERE0004_RS21305 or BCERE0004_RS11425

8. Adenosylhomocysteinase (AHC), EC 3.3.1.1
   S-Adenosyl-L-homocysteine + H2O ⇌ Adenosine + L-homocysteine  (cytosol)
   Genes: BCERE0004_RS07665 or BCERE0004_RS14050 or BCERE0004_RS15720 or WP_000844895.1 or WP_000798718.1 or WP_000806344.1 or WP_033680955.1 or WP_001007278.1 or WP_000816785.1 or WP_000709762.1 or WP_001064620.1 or BCERE0004_RS14055 or BCERE0004_RS01600

9. O-Acetyl-L-homoserine acetate-lyase (AHSERL3), EC 2.5.1.49
   O-Acetyl-L-homoserine + Reduced thioredoxin + thiosulfate(2-) ⇌ Acetate + H+ + L-homocysteine + Sulfite + Oxidized thioredoxin  (cytosol)
   Genes: BCERE0004_RS20975 or BCERE0004_RS26445

10. cysteine synthase (Thiosulfate) (CYSS3r), EC 2.5.1.47
   O-Acetyl-L-serine + Reduced thioredoxin + thiosulfate(2-) ⇌ Acetate + L-cysteine + H+ + Sulfite + Oxidized thioredoxin  (cytosol)
   Genes: BCERE0004_RS08610 or BCERE0004_RS00310 or WP_001103873.1

11. Cysteine Desulfhydrase (CYSDS), EC 4.4.1.1
   L-cysteine + H2O → Hydrogen sulfide + Ammonium + Pyruvate  (cytosol)
   Genes: BCERE0004_RS21290 or (BCERE0004_RS20970 or BCERE0004_RS24015 or WP_001201906.1 or WP_001175851.1 or WP_000122276.1)

12. cysteine synthase (CYSS), EC 2.5.1.47
   O-Acetyl-L-serine + Hydrogen sulfide → Acetate + L-cysteine + H+  (cytosol)
   Genes: 526970.3.2282_5.peg or 526970.3.3029_5.peg or 526970.3.5706_8.peg

13. O-Acetyl-L-homoserine succinate-lyase (adding cysteine) (METB1), EC 2.5.1.48
   O-Acetyl-L-homoserine + L-cysteine → Acetate + L-cystathionine + H+  (cytosol)
   Genes: 526970.3.5640.peg

14. Cystathionine G-Lyase (CYSTGL), EC 4.4.1.1
   L-cystathionine + H2O → 2-Oxobutanoate + L-cysteine + Ammonium  (cytosol)
   Genes: BCERE0004_RS21290

15. O-succinylhomoserine lyase reversible (SHSL1r), EC 4.2.99.9
   L-cysteine + O-Succinyl-L-homoserine ⇌ L-cystathionine + H+ + Succinate  (cytosol)
   Genes: WP_033680969.1 or BCERE0004_RS20975

16. cystathionine b-lyase (CYSTL), EC 4.4.1.8
   L-cystathionine + H2O → L-homocysteine + Ammonium + Pyruvate  (cytosol)
   Genes: 526970.3.356_12.peg or 526970.3.361_12.peg

17. Cystathionine Beta-Synthase (CYSTS), EC 4.2.1.22
   L-homocysteine + L-serine → L-cystathionine + H2O  (cytosol)
   Genes: 526970.3.2282_5.peg or 526970.3.3029_5.peg or 526970.3.5706_8.peg

18. Methionine Synthase (METS), EC 2.1.1.13
   5-Methyltetrahydrofolate + L-homocysteine → H+ + L-methionine + 5,6,7,8-Tetrahydrofolate  (cytosol)
   Genes: 526970.3.5556.peg

19. methionine g lyase (METGL), EC 4.4.1.11
   H2O + L-methionine → 2-Oxobutanoate + Methanethiol + Ammonium  (cytosol)
   Genes: WP_001046594.1

20. L-methionine methanethiol-lyase (METML)
   L-methionine ⇌ 2-Aminobut-2-enoate + Methanethiol  (cytosol)
   Genes: WP_001046594.1

21. L-methionine-S-oxide reductase, reversible (METSOXR1r), EC 1.8.4.13, 1.8.4.14
   L-Methionine Sulfoxide + Reduced thioredoxin ⇌ H2O + L-methionine + Oxidized thioredoxin  (cytosol)
   Genes: BCERE0004_RS08815 or BCERE0004_RS26590

22. 5 methyltetrahydropteroyltriglutamate homocysteine S methyltransferase (MTHPTGHM), EC 2.1.1.14
   5 Methyltetrahydropteroyltri L glutamate + L-homocysteine → L-methionine + Tetrahydropteroyltri L glutamate  (cytosol)
   Genes: 526970.3.5308_18.peg

23. 3-sulfolactate bisulfite-lyase (SLBSL)
   3-Sulfolactate ⇌ H+ + Pyruvate + Sulfite  (cytosol)
   Genes: WP_000581467.1 or BCERE0004_RS25445 or BCERE0004_RS15200 or WP_002020453.1 or BCERE0004_RS04170

24. 3-Mercaptopyruvate:Cyanide Sulfurtransferase (HMR_6515), EC 2.8.1.2
   3-mercaptopyruvate + Sulfite → Pyruvate + thiosulfate(2-)  (cytosol)
   Genes: WP_000815843.1 or BCERE0004_RS19995

25. O-succinylhomoserine lyase (H2S), irreversible (SHSL2), EC 4.2.99.9
   Hydrogen sulfide + O-Succinyl-L-homoserine → H+ + L-homocysteine + Succinate  (cytosol)
   Genes: BCERE0004_RS26445

26. S-adenosylhomocysteine nucleosidase reversible (AHCYSNS_r), EC 3.2.2.9
   S-Adenosyl-L-homocysteine + H2O ⇌ Adenine + S-Ribosyl-L-homocysteine  (cytosol)
   Genes: (BCERE0004_RS21300 or BCERE0004_RS13915 or BCERE0004_RS12195) and (WP_000218298.1 or BCERE0004_RS13915 or BCERE0004_RS21300 or BCERE0004_RS12195)

27. S-ribosylhomocysteine cleavage enzyme (RHCCE), EC 4.4.1.21
   S-Ribosyl-L-homocysteine → 4,5-dihydroxy-2,3-pentanedione + L-homocysteine  (cytosol)
   Genes: WP_001141369.1 or BCERE0004_RS23380

28. S-adenosyl-L-methionine:(S)-corytuberine N-methyltransferase (AMETNMT)
   S-Adenosyl-L-methionine + (S)-Corytuberine ⇌ S-Adenosyl-L-homocysteine + Magnoflorine  (cytosol)
   Genes: WP_000444380.1 or BCERE0004_RS05800

29. S-adenosyl-L-methionine:S-adenosyl-L-methionine 3-amino-3-carboxypropyltransferase (AMTH3A3CPT)
   3 S-Adenosyl-L-methionine ⇌ 3 5-Methylthioadenosine + 4 H+ + Nicotianamine  (cytosol)
   Genes: BCERE0004_RS00310 or WP_001103873.1 or BCERE0004_RS08610

30. homoserine O-trans-acetylase (HSERTA), EC 2.3.1.31
   Acetyl-CoA + L-homoserine ⇌ O-Acetyl-L-homoserine + CoA  (cytosol)
   Genes: 526970.3.202.peg or 526970.3.872.peg

31. 3-Mercaptolactate:NAD+ Oxidoreductase (MCLOR), EC 1.1.1.27
   3-Mercaptolactate + NAD+ ⇌ H+ + 3-mercaptopyruvate + NADH  (cytosol)
   Genes: WP_000820659.1 or WP_000715339.1 or BCERE0004_RS09080 or WP_000715326.1 or BCERE0004_RS23900 or BCERE0004_RS24490

32. 3-Mercaptopyruvate Sulfurtransferase (MCPST), EC 2.8.1.2
   hydrogen cyanide + 3-mercaptopyruvate → H+ + Pyruvate + thiocyanate  (cytosol)
   Genes: BCERE0004_RS19995 or WP_000815843.1

33. RE3009C
   Phosphoadenosine phosphosulfate + Reduced thioredoxin → 2 H+ + adenosine 3,5-bismonophosphate(4-) + Sulfite + Oxidized thioredoxin  (cytosol)
   Genes: BCERE0004_RS06850 and BCERE0004_RS06850

34. Serine acetyltransferase (EC 2.3.1.30) (SERATi)
   Acetyl-CoA + L-serine → O-Acetyl-L-serine + CoA  (cytosol)
   Genes: 526970.3.2849_1.peg or 526970.3.5302_3.peg

35. O-succinylhomoserine lyase (elimination) (SHSL4)
   H2O + O-Succinyl-L-homoserine → 2-Oxobutanoate + H+ + Ammonium + Succinate  (cytosol)
   Genes: BCERE0004_RS20975 or WP_033680969.1

36. L-Serine Ammonia-Lyase Ec:4.3.1.17 (r0060)
   L-serine → Ammonium + Pyruvate  (cytosol)
   Genes: (BCERE0004_RS20535 or BCERE0004_RS15695) and (BCERE0004_RS15690 or BCERE0004_RS20540)